One subsystem of Path2Models BMID000000141212, a genome-scale metabolic model of Listeria monocytogenes serotype 1/2a (strain 08-5923): 9 reactions and 15 genes.
The model assigns no subsystems; reactions are grouped by the KEGG pathway of their KEGG reaction, so a group may be only a fragment of its pathway. Arrows are two-way because the pipeline did not curate directions.

1. ATP:(R)-glycerate 3-phosphotransferase, EC 2.7.1.31
   H(+) + 3-phospho-D-glycerate + ADP ⇌ D-glycerate + ATP  (intracellular)
   Genes: LM5923_0025 or LM5923_0123
   KEGG R01514

2. UDPglucose:1,2-diacylglycerol 3-D-glucosyltransferase, EC 2.4.1.157
   H(+) + UDP + 3-D-Glucosyl-1,2-diacylglycerol ⇌ UDP-D-glucose(2-) + 1,2-diacyl-sn-glycerol  (intracellular)
   Genes: LM5923_2699
   KEGG R02689

3. ATP:1,2-diacylglycerol 3-phosphotransferase, EC 2.7.1.107
   H(+) + a 1,2-diacylglycerol-3-phosphate + ADP ⇌ ATP + 1,2-diacyl-sn-glycerol  (intracellular)
   Genes: LM5923_1558
   KEGG R02240

4. 1,2-diacyl-sn-glycerol 3-phosphate phosphohydrolase, EC 3.1.3.4, 3.1.3.81
   1,2-diacyl-sn-glycerol + phosphate ⇌ a 1,2-diacylglycerol-3-phosphate + H2O  (intracellular)
   Genes: LM5923_1558
   KEGG R02239

5. acyl-CoA:1-acyl-sn-glycerol-3-phosphate 2-O-acyltransferase, EC 2.3.1.51
   a 1,2-diacylglycerol-3-phosphate + CoA ⇌ 1-acyl-sn-glycerol 3-phosphate + acyl-CoA  (intracellular)
   Genes: LM5923_1746
   KEGG R02241

6. acyl-CoA:sn-glycerol-3-phosphate 1-O-acyltransferase, EC 2.3.1.15
   CoA + 1-acyl-sn-glycerol 3-phosphate ⇌ acyl-CoA + sn-glycerol 3-phosphate(2-)  (intracellular)
   Genes: LM5923_1375 or LM5923_1962 or MetaCyc_GH7Z_1998_MONOMER
   KEGG R00851

7. ATP:glycerol 3-phosphotransferase, EC 2.7.1.30
   H(+) + sn-glycerol 3-phosphate(2-) + ADP ⇌ ATP + alditol  (intracellular)
   Genes: LM5923_1070 or LM5923_1635 or MetaCyc_GH7Z_1643_MONOMER
   KEGG R00847

8. sn-glycerol-3-phosphate phosphohydrolase, EC 3.1.3.21
   H2O + sn-glycerol 3-phosphate(2-) ⇌ alditol + phosphate  (intracellular)
   Genes: LM5923_1070 or LM5923_1635
   KEGG R00841

9. ATP:glycerone phosphotransferase, EC 2.7.1.29
   H(+) + ADP + glycerone phosphate ⇌ ATP + glycerone  (intracellular)
   Genes: LM5923_0164 or LM5923_0165 or LM5923_0381 or LM5923_0382
   KEGG R01011

Genes: LM5923_0025, LM5923_0123, LM5923_2699, LM5923_1746, LM5923_1375, LM5923_1962, MetaCyc_GH7Z_1998_MONOMER, LM5923_0164, LM5923_0165, LM5923_0381, LM5923_0382, LM5923_1070, LM5923_1635, MetaCyc_GH7Z_1643_MONOMER, LM5923_1558

Subsystem: Glycerolipid metabolism